Model Exported from COBRA Toolbox (emilpaulitz/PCM): MetaCyc:pyrimidine ribonucleosides salvage I
Organism: an organism or community that the file does not name
3 reactions and 3 genes.

reaction | equation | compartment | EC | gene rule | PMID
ATP:cytidine 5'-phosphotransferase | Adenosine 5-triphosphate + Cytidine -> Adenosine 5-diphosphate + Cytidine 5-monophosphate + H+, proton | chloroplast | 2.7.1.213, 2.7.1.48 | lcl_NC_015443.3_prot_NP_001333057.1_1722 | -
cytidine aminohydrolase | H2O, water + H+, proton + Cytidine -> Ammonia + Uridine | chloroplast | 3.5.4.5 | Potri.006G150600 or Potri.018G066400 | -
ATP:uridine 5'-phosphotransferase | Adenosine 5-triphosphate + Uridine -> Adenosine 5-diphosphate + H+, proton + Uridine 5-phosphate | chloroplast | 2.7.1.213, 2.7.1.48 | lcl_NC_015443.3_prot_NP_001333057.1_1722 | -

Genes: lcl_NC_015443.3_prot_NP_001333057.1_1722, Potri.006G150600, Potri.018G066400